Arginine and proline metabolism in Blautia obeum ATCC 29174
Subsystem of . (ModelSEED/MicrobiomeNotebooks), a genome-scale metabolic model of Blautia obeum ATCC 29174. It holds 22 reactions and 20 genes.
The model file names no subsystems; reactions are grouped by the subsystem or pathway that their identifiers have in BiGG, VMH, KEGG or MetaCyc, so a group may be only a fragment of its pathway.

reaction | equation | compartment | EC | gene rule | PMID
rxn01637_c0: N2-Acetyl-L-ornithine:2-oxoglutarate aminotransferase | 2-Oxoglutarate + N-Acetylornithine <-> L-Glutamate + 2-Acetamido-5-oxopentanoate | cytosol | 2.6.1.11 | ADFNDI_03185 or ADFNDI_03185 | -
rxn00179_c0: ATP:L-glutamate 5-phosphotransferase | ATP + L-Glutamate -> ADP + L-Glutamyl 5-phosphate | cytosol | 2.7.2.11 | ADFNDI_07930 | -
rxn02373_c0: L-glutamate-5-semialdehyde:NADP+ 5-oxidoreductase (phosphorylating) | NADPH + H+ + L-Glutamyl 5-phosphate -> NADP + Phosphate + L-Glutamate5-semialdehyde | cytosol | 1.2.1.41 | ADFNDI_07945 | -
rxn02374_c0: L-glutamate 5-semialdehyde dehydratase (spontaneous) | L-Glutamate5-semialdehyde -> H2O + H+ + 1-Pyrroline-5-carboxylate | cytosol | - | - | -
rxn00931_c0: L-Proline:NADP+ 5-oxidoreductase | NADP + L-Proline <-> NADPH + 2 H+ + 1-Pyrroline-5-carboxylate | cytosol | 1.5.1.2 | ADFNDI_02945 | -
rxn00929_c0: L-Proline:NAD+ 5-oxidoreductase | NAD + L-Proline <-> NADH + 2 H+ + 1-Pyrroline-5-carboxylate | cytosol | 1.5.1.2 | ADFNDI_02945 | -
rxn00192_c0: Acetyl-CoA:L-glutamate N-acetyltransferase | Acetyl-CoA + L-Glutamate -> CoA + H+ + N-Acetyl-L-glutamate | cytosol | 2.3.1.1 | ADFNDI_03175 or ADFNDI_02110 or ADFNDI_14885 | -
rxn01636_c0: N2-Acetyl-L-ornithine:L-glutamate N-acetyltransferase | L-Glutamate + N-Acetylornithine <-> Ornithine + N-Acetyl-L-glutamate | cytosol | 2.3.1.35 | ADFNDI_03175 | -
rxn00470_c0: L-ornithine carboxy-lyase (putrescine-forming) | Ornithine + H+ -> CO2 + Putrescine | cytosol | 4.1.1.17 | ADFNDI_00080 | -
rxn15947_c0: carboxyspermidine:NADP+ oxidoreductase | NADPH + H+ + Putrescine + L-Aspartate4-semialdehyde <-> H2O + NADP + (2S)-2-amino-5-[(3-aminopropyl)amino]pentanoate | cytosol | 1.5.1.-, 1.5.1.43 | ADFNDI_15920 | -
rxn15949_c0: carboxyspermidine carboxy-lyase (spermidine-forming) | H+ + (2S)-2-amino-5-[(3-aminopropyl)amino]pentanoate -> CO2 + Spermidine | cytosol | 4.1.1.-, 4.1.1.96 | ADFNDI_15915 | -
rxn00469_c0: N2-Acetyl-L-ornithine amidohydrolase | H2O + N-Acetylornithine <-> Acetate + Ornithine | cytosol | 3.5.1.14, 3.5.1.16 | ADFNDI_11845 | -
rxn15972_c0: N-acetyl-L-citrulline amidohydrolase | H2O + N-Acetyl-L-citrulline <-> Acetate + Citrulline | cytosol | 3.5.1.16 | ADFNDI_11845 | -
rxn01019_c0: Carbamoyl-phosphate:L-ornithine carbamoyltransferase | Ornithine + Carbamoylphosphate -> Phosphate + H+ + Citrulline | cytosol | 2.1.3.3 | ADFNDI_00420 | -
rxn01917_c0: ATP:N-acetyl-L-glutamate 5-phosphotransferase | ATP + N-Acetyl-L-glutamate <-> ADP + n-acetylglutamyl-phosphate | cytosol | 2.7.2.8 | ADFNDI_03180 or ADFNDI_03180 | -
rxn02465_c0: N-acetyl-L-glutamate-5-semialdehyde:NADP+ 5-oxidoreductase (phosphrylating) | NADPH + H+ + n-acetylglutamyl-phosphate -> NADP + Phosphate + 2-Acetamido-5-oxopentanoate | cytosol | 1.2.1.38 | ADFNDI_03170 | -
rxn00405_c0: L-arginine carboxy-lyase (agmatine-forming) | L-Arginine + H+ -> CO2 + Agmatine | cytosol | 4.1.1.19 | ADFNDI_00080 or ADFNDI_15935 | -
rxn00858_c0: Agmatine amidinohydrolase | H2O + Agmatine -> Urea + Putrescine | cytosol | 3.5.3.11 | ADFNDI_15925 | -
rxn00394_c0: L-Arginine amidinohydrolase | H2O + L-Arginine -> Ornithine + Urea | cytosol | 3.5.3.1 | ADFNDI_11985 | -
rxn01459_c0: 4-Aminobutyraldehyde:NAD+ oxidoreductase | H2O + NADP + 4-Aminobutanal -> NADPH + 2 H+ + GABA | cytosol | 1.2.1.3 | ADFNDI_01690 or ADFNDI_02790 or ADFNDI_11255 | -
rxn01851_c0: 4-aminobutanal:NAD+ 1-oxidoreductase | H2O + NAD + 4-Aminobutanal -> NADH + 2 H+ + GABA | cytosol | 1.2.1.-, 1.2.1.19, 1.2.1.3 | ADFNDI_01690 or ADFNDI_02790 or ADFNDI_11255 | -
rxn05129_c0: rxn05129 | Phosphocreatine -> Phosphate + Creatinine | cytosol | - | - | -